One subsystem of SRR9220552.asm1 (Gibbons-Lab/2021_microbiome_course_data), a genome-scale metabolic model of an organism or community that the file does not name: 7 reactions and 3 genes.
The model file names no subsystems; reactions are grouped by the subsystem or pathway that their identifiers have in BiGG, VMH, KEGG or MetaCyc, so a group may be only a fragment of its pathway.

1. Transport by Glut-5 Transporter into Extracellular Space
   D-Glucarate [extracellular space] ⇌ D-Glucarate [cytosol]

2. Glycerate kinase
   ATP + (R)-Glycerate → 3-Phospho-D-glycerate + ADP + H+  (cytosol)
   Genes: k141_25_38

3. Glycerophosphodiester phosphodiesterase (Glycerophosphocholine)
   Sn-Glycero-3-phosphocholine + H2O → Choline + Glycerol 3-phosphate + H+  (extracellular space)
   Genes: k141_33_52

4. Glycerophosphodiester phosphodiesterase (Glycerophosphoethanolamine)
   Glycerophosphoglycerol + H2O → Glycerol 3-phosphate + Glycerol + H+  (extracellular space)
   Genes: k141_33_52

5. Glycerophosphodiester phosphodiesterase (Glycerophosphoserine)
   Glycerophosphoserine + H2O → Glycerol 3-phosphate + H+ + L-Serine  (extracellular space)
   Genes: k141_33_52

6. Glycerophosphodiester phosphodiesterase (Glycerophosphoglycerol)
   Glycerophosphoglycerol [extracellular space] + H2O [cytosol] → Glycerol 3-phosphate [cytosol] + Glycerol [cytosol] + H+ [cytosol]
   Genes: k141_33_52

7. NAD diphosphatase, peroxisomal
   H2O + NAD+ ⇌ AMP + NMN + 2 H+  (cytosol)
   Genes: k141_33_1018

Subsystem: Lipid Metabolism